Path2Models BMID000000140360: Novobiocin biosynthesis
Organism: Rickettsia canadensis str. CA410
1 reaction and 1 gene.
The model assigns no subsystems; reactions are grouped by the KEGG pathway of their KEGG reaction, so a group may be only a fragment of its pathway. Arrows are two-way because the pipeline did not curate directions.

1. L-tyrosine:2-oxoglutarate aminotransferase (MNXR32524_i), EC 2.6.1.1, 2.6.1.5, 2.6.1.57, 2.6.1.9
   2-oxoglutarate + L-tyrosine zwitterion <=> 3-(4-hydroxyphenyl)pyruvate + L-glutamate  (intracellular)
   Genes: RCA_00420